A KEGG organism pathway
Organism: Methylorubrum zatmanii (Prokaryotes > Bacteria > Alphaproteobacteria > Methylorubrum) (part 2 of 8)
Derived from the reference map by orthology, which does not show that the pathway is active here.

Reaction sequence 8:
Step 9: L-Homocysteine <=> L-Methionine. 5-Methyltetrahydrofolate + L-Homocysteine <=> Tetrahydrofolate + L-Methionine (R00946, EC 2.1.1.13). Catalysed by 5-methyltetrahydrofolate--homocysteine methyltransferase: B2G69_15655.

Reaction sequence 9:
Step 1: Oxaloacetate <=> Phosphoenolpyruvate. ATP + Oxaloacetate <=> ADP + Phosphoenolpyruvate + CO2 (R00341, EC 4.1.1.49). Catalysed by phosphoenolpyruvate carboxykinase (ATP): B2G69_15855.
Step 2: Phosphoenolpyruvate <=> 2-Phospho-D-glycerate. 2-Phospho-D-glycerate <=> Phosphoenolpyruvate + H2O (R00658, EC 4.2.1.11). Catalysed by enolase 1/2/3: B2G69_21480.
Step 3: 2-Phospho-D-glycerate <=> 3-Phospho-D-glycerate (R01518, EC 5.4.2.11). Catalysed by 2,3-bisphosphoglycerate-dependent phosphoglycerate mutase: B2G69_07925, B2G69_14065, B2G69_19965.
Step 4: 3-Phospho-D-glycerate <=> 3-Phospho-D-glyceroyl phosphate. ATP + 3-Phospho-D-glycerate <=> ADP + 3-Phospho-D-glyceroyl phosphate (R01512, EC 2.7.2.3). Catalysed by phosphoglycerate kinase: B2G69_19455.
Step 5: 3-Phospho-D-glyceroyl phosphate <=> D-Glyceraldehyde 3-phosphate. D-Glyceraldehyde 3-phosphate + Orthophosphate + NAD+ <=> 3-Phospho-D-glyceroyl phosphate + NADH + H+ (R01061, EC 1.2.1.12). Catalysed by glyceraldehyde 3-phosphate dehydrogenase (phosphorylating): B2G69_19445.
Step 6: D-Glyceraldehyde 3-phosphate <=> Glycerone phosphate (R01015, EC 5.3.1.1). Catalysed by triosephosphate isomerase (TIM): B2G69_05300.
Step 7: Glycerone phosphate + D-Glyceraldehyde 3-phosphate <=> D-Fructose 1,6-bisphosphate. D-Fructose 1,6-bisphosphate <=> Glycerone phosphate + D-Glyceraldehyde 3-phosphate (R01068, EC 4.1.2.13). Catalysed by fructose-bisphosphate aldolase, class II: B2G69_19460.
Step 8: D-Fructose 1,6-bisphosphate <=> D-Fructose 6-phosphate. D-Fructose 1,6-bisphosphate + H2O <=> D-Fructose 6-phosphate + Orthophosphate (R00762, EC 3.1.3.11). Catalysed by fructose-1,6-bisphosphatase I: B2G69_11875; fructose-1,6-bisphosphatase II / sedoheptulose-1,7-bisphosphatase: B2G69_17295.

Reaction sequence 10:
Step 1: Phosphoenolpyruvate + D-Erythrose 4-phosphate <=> 2-Dehydro-3-deoxy-D-arabino-heptonate 7-phosphate. Phosphoenolpyruvate + D-Erythrose 4-phosphate + H2O <=> 2-Dehydro-3-deoxy-D-arabino-heptonate 7-phosphate + Orthophosphate (R01826, EC 2.5.1.54). Catalysed by 3-deoxy-7-phosphoheptulonate synthase: B2G69_17440.
Step 2: 2-Dehydro-3-deoxy-D-arabino-heptonate 7-phosphate <=> 3-Dehydroquinate. 2-Dehydro-3-deoxy-D-arabino-heptonate 7-phosphate <=> 3-Dehydroquinate + Orthophosphate (R03083, EC 4.2.3.4). Catalysed by shikimate kinase / 3-dehydroquinate synthase: B2G69_15865.
Step 3: 3-Dehydroquinate <=> 3-Dehydroshikimate. 3-Dehydroquinate <=> 3-Dehydroshikimate + H2O (R03084, EC 4.2.1.10). Catalysed by 3-dehydroquinate dehydratase II: B2G69_12420.
Step 4: 3-Dehydroshikimate <=> Shikimate. Shikimate + NADP+ <=> 3-Dehydroshikimate + NADPH + H+ (R02413, EC 1.1.1.25). Catalysed by shikimate dehydrogenase: B2G69_15080.
Step 5: Shikimate <=> Shikimate 3-phosphate. ATP + Shikimate <=> ADP + Shikimate 3-phosphate (R02412, EC 2.7.1.71). Catalysed by shikimate kinase / 3-dehydroquinate synthase: B2G69_15865.
Step 6: Shikimate 3-phosphate <=> 5-O-(1-Carboxyvinyl)-3-phosphoshikimate. Phosphoenolpyruvate + Shikimate 3-phosphate <=> Orthophosphate + 5-O-(1-Carboxyvinyl)-3-phosphoshikimate (R03460, EC 2.5.1.19). Catalysed by 3-phosphoshikimate 1-carboxyvinyltransferase: B2G69_18095.
Step 7: 5-O-(1-Carboxyvinyl)-3-phosphoshikimate <=> Chorismate. 5-O-(1-Carboxyvinyl)-3-phosphoshikimate <=> Chorismate + Orthophosphate (R01714, EC 4.2.3.5). Catalysed by chorismate synthase: B2G69_22515.

Reaction sequence 11:
Step 1: D-Fructose 6-phosphate <=> D-Glucosamine 6-phosphate. L-Glutamine + D-Fructose 6-phosphate <=> L-Glutamate + D-Glucosamine 6-phosphate (R00768, EC 2.6.1.16). Catalysed by glutamine---fructose-6-phosphate transaminase (isomerizing): B2G69_02700, B2G69_03565.
Step 2: D-Glucosamine 6-phosphate <=> alpha-D-Glucosamine 1-phosphate. alpha-D-Glucosamine 1-phosphate <=> D-Glucosamine 6-phosphate (R02060, EC 5.4.2.10). Catalysed by phosphoglucosamine mutase: B2G69_06180.
Step 3: alpha-D-Glucosamine 1-phosphate <=> N-Acetyl-alpha-D-glucosamine 1-phosphate. Acetyl-CoA + alpha-D-Glucosamine 1-phosphate <=> CoA + N-Acetyl-alpha-D-glucosamine 1-phosphate (R05332, EC 2.3.1.157). Catalysed by bifunctional UDP-N-acetylglucosamine pyrophosphorylase / glucosamine-1-phosphate N-acetyltransferase: B2G69_02695.
Step 4: N-Acetyl-alpha-D-glucosamine 1-phosphate <=> UDP-N-acetyl-alpha-D-glucosamine. UTP + N-Acetyl-alpha-D-glucosamine 1-phosphate <=> Diphosphate + UDP-N-acetyl-alpha-D-glucosamine (R00416, EC 2.7.7.23). Catalysed by bifunctional UDP-N-acetylglucosamine pyrophosphorylase / glucosamine-1-phosphate N-acetyltransferase: B2G69_02695.
Step 5: UDP-N-acetyl-alpha-D-glucosamine <=> UDP-N-acetyl-3-(1-carboxyvinyl)-D-glucosamine. Phosphoenolpyruvate + UDP-N-acetyl-alpha-D-glucosamine <=> UDP-N-acetyl-3-(1-carboxyvinyl)-D-glucosamine + Orthophosphate (R00660, EC 2.5.1.7). Catalysed by UDP-N-acetylglucosamine 1-carboxyvinyltransferase: B2G69_17400.
Step 6: UDP-N-acetyl-3-(1-carboxyvinyl)-D-glucosamine <=> UDP-N-acetylmuramate. UDP-N-acetylmuramate + NAD+ <=> UDP-N-acetyl-3-(1-carboxyvinyl)-D-glucosamine + NADH + H+ (R03191, EC 1.3.1.98). Catalysed by UDP-N-acetylmuramate dehydrogenase: B2G69_22295. Alternatively: UDP-N-acetylmuramate + NADP+ <=> UDP-N-acetyl-3-(1-carboxyvinyl)-D-glucosamine + NADPH + H+ (R03192, EC 1.3.1.98). Catalysed by UDP-N-acetylmuramate dehydrogenase: B2G69_22295.

Reaction sequence 12:
Step 1: Chorismate <=> Anthranilate. Chorismate + Ammonia <=> Anthranilate + Pyruvate + H2O (R00985, EC 4.1.3.27). Catalysed by anthranilate synthase component I: B2G69_05310; anthranilate synthase component II: B2G69_05320. Alternatively: Chorismate + L-Glutamine <=> Anthranilate + Pyruvate + L-Glutamate (R00986, EC 4.1.3.27). Catalysed by anthranilate synthase component I: B2G69_05310; anthranilate synthase component II: B2G69_05320.
Step 2: Anthranilate <=> N-(5-Phospho-D-ribosyl)anthranilate. N-(5-Phospho-D-ribosyl)anthranilate + Diphosphate <=> Anthranilate + 5-Phospho-alpha-D-ribose 1-diphosphate (R01073, EC 2.4.2.18). Catalysed by anthranilate phosphoribosyltransferase: B2G69_05325.
Step 3: N-(5-Phospho-D-ribosyl)anthranilate <=> 1-(2-Carboxyphenylamino)-1-deoxy-D-ribulose 5-phosphate (R03509, EC 5.3.1.24). Catalysed by phosphoribosylanthranilate isomerase: B2G69_08255.
Step 4: 1-(2-Carboxyphenylamino)-1-deoxy-D-ribulose 5-phosphate <=> Indoleglycerol phosphate. 1-(2-Carboxyphenylamino)-1-deoxy-D-ribulose 5-phosphate <=> Indoleglycerol phosphate + CO2 + H2O (R03508, EC 4.1.1.48). Catalysed by indole-3-glycerol phosphate synthase: B2G69_05330.
Step 5: Indoleglycerol phosphate <=> L-Tryptophan. L-Serine + Indoleglycerol phosphate <=> L-Tryptophan + D-Glyceraldehyde 3-phosphate + H2O (R02722, EC 4.2.1.20). Catalysed by tryptophan synthase alpha chain: B2G69_04215; tryptophan synthase beta chain: B2G69_08250.

Reaction sequence 13:
Step 1: L-Glutamate <=> N-Acetyl-L-glutamate. Acetyl-CoA + L-Glutamate <=> CoA + N-Acetyl-L-glutamate (R00259, EC 2.3.1.1). Catalysed by glutamate N-acetyltransferase / amino-acid N-acetyltransferase: B2G69_08825.
Step 2: N-Acetyl-L-glutamate <=> N-Acetyl-L-glutamate 5-phosphate. ATP + N-Acetyl-L-glutamate <=> ADP + N-Acetyl-L-glutamate 5-phosphate (R02649, EC 2.7.2.8). Catalysed by acetylglutamate kinase: B2G69_19315.
Step 3: N-Acetyl-L-glutamate 5-phosphate <=> N-Acetyl-L-glutamate 5-semialdehyde. N-Acetyl-L-glutamate 5-semialdehyde + Orthophosphate + NADP+ <=> N-Acetyl-L-glutamate 5-phosphate + NADPH + H+ (R03443, EC 1.2.1.38). Catalysed by N-acetyl-gamma-glutamyl-phosphate reductase: B2G69_04365.
Step 4: N-Acetyl-L-glutamate 5-semialdehyde <=> N-Acetylornithine. N-Acetylornithine + 2-Oxoglutarate <=> N-Acetyl-L-glutamate 5-semialdehyde + L-Glutamate (R02283, EC 2.6.1.11). Catalysed by acetylornithine/N-succinyldiaminopimelate aminotransferase: B2G69_02285.
Step 5: N-Acetylornithine <=> L-Ornithine. N-Acetylornithine + H2O <=> Acetate + L-Ornithine (R00669, EC 3.5.1.16). Catalysed by acetylornithine deacetylase: B2G69_09075. Alternatively: N-Acetylornithine + L-Glutamate <=> L-Ornithine + N-Acetyl-L-glutamate (R02282, EC 2.3.1.35). Catalysed by glutamate N-acetyltransferase / amino-acid N-acetyltransferase: B2G69_08825.

Reaction sequence 14 (genes listed for only part of it):
Step 1: Geranylgeranyl diphosphate <=> Prephytoene diphosphate. 2 Geranylgeranyl diphosphate <=> Diphosphate + Prephytoene diphosphate (R02065, EC 2.5.1.32). Catalysed by 15-cis-phytoene synthase: B2G69_03070.
Step 2: Prephytoene diphosphate <=> 15-cis-Phytoene. Prephytoene diphosphate <=> Diphosphate + 15-cis-Phytoene (R04218, EC 2.5.1.32). Catalysed by 15-cis-phytoene synthase: B2G69_03070.
Step 3: 15-cis-Phytoene <=> 15,9'-dicis-Phytofluene. Reaction R09653. No gene is listed for this step.
Step 4: 15,9'-dicis-Phytofluene <=> 9,15,9'-tricis-zeta-Carotene. Reaction R09654. No gene is listed for this step.
Step 5: 9,15,9'-tricis-zeta-Carotene <=> 9,9'-dicis-zeta-Carotene. Reaction R09655. No gene is listed for this step.
Step 6: 9,9'-dicis-zeta-Carotene <=> 7,9,9'-tricis-Neurosporene. Reaction R09656. No gene is listed for this step.
Step 7: 7,9,9'-tricis-Neurosporene <=> 7,9,7',9'-tetracis-Lycopene. Reaction R09658. No gene is listed for this step.
Step 8: 7,9,7',9'-tetracis-Lycopene <=> Lycopene. Reaction R07512. No gene is listed for this step.
Step 9: From the product of step 2: 15-cis-Phytoene <=> all-trans-Phytofluene. 15-cis-Phytoene + Acceptor <=> all-trans-Phytofluene + Reduced acceptor (R09692, EC 1.3.99.28, 1.3.99.29, 1.3.99.31). Catalysed by phytoene desaturase: B2G69_22615, B2G69_24765.
Step 10: all-trans-Phytofluene <=> all-trans-zeta-Carotene. all-trans-Phytofluene + Acceptor <=> all-trans-zeta-Carotene + Reduced acceptor (R04787, EC 1.3.99.28, 1.3.99.29, 1.3.99.31). Catalysed by phytoene desaturase: B2G69_22615, B2G69_24765.
Step 11: all-trans-zeta-Carotene <=> all-trans-Neurosporene. all-trans-zeta-Carotene + Reduced acceptor + Oxygen <=> all-trans-Neurosporene + 2 H2O + Acceptor (R04798, EC 1.3.99.26, 1.3.99.28, 1.3.99.31). Catalysed by phytoene desaturase: B2G69_22615, B2G69_24765.
Step 12: all-trans-Neurosporene <=> Lycopene. all-trans-Neurosporene + Reduced acceptor + Oxygen <=> Lycopene + Acceptor + 2 H2O (R04800, EC 1.3.99.26, 1.3.99.31). Catalysed by phytoene desaturase: B2G69_22615, B2G69_24765.

Reaction sequence 15 (genes listed for only part of it):
Step 1: AMP <=> IMP. Reaction R00181. No gene is listed for this step.
Step 2: IMP <=> Inosine. IMP + H2O <=> Inosine + Orthophosphate (R01126, EC 3.1.3.5). Catalysed by 5'/3'-nucleotidase: B2G69_03110; 5'-nucleotidase / UDP-sugar diphosphatase: B2G69_15005.
Step 3: From the substrate of step 1: AMP <=> Adenosine. AMP + H2O <=> Adenosine + Orthophosphate (R00183, EC 3.1.3.5). Catalysed by 5'/3'-nucleotidase: B2G69_03110; 5'-nucleotidase / UDP-sugar diphosphatase: B2G69_15005.
Step 4: Adenosine <=> Inosine. Adenosine + H2O <=> Inosine + Ammonia (R01560, EC 3.5.4.4). Catalysed by purine-nucleoside/S-methyl-5'-thioadenosine phosphorylase / adenosine deaminase: B2G69_21980.
Step 5: Inosine <=> Hypoxanthine. Inosine + Orthophosphate <=> Hypoxanthine + alpha-D-Ribose 1-phosphate (R01863, EC 2.4.2.1). Catalysed by purine-nucleoside phosphorylase: B2G69_22395; purine-nucleoside/S-methyl-5'-thioadenosine phosphorylase / adenosine deaminase: B2G69_21980.
Step 6: Hypoxanthine <=> Xanthine. Hypoxanthine + NAD+ + H2O <=> Xanthine + NADH + H+ (R01768, EC 1.17.1.4). Catalysed by xanthine dehydrogenase YagR molybdenum-binding subunit: B2G69_00245, B2G69_11170, B2G69_21640; xanthine dehydrogenase YagS FAD-binding subunit: B2G69_00240, B2G69_11165, B2G69_21635; xanthine dehydrogenase YagT iron-sulfur-binding subunit: B2G69_00235, B2G69_11160, B2G69_21630.
Step 7: Xanthine <=> Urate. Xanthine + NAD+ + H2O <=> Urate + NADH + H+ (R02103, EC 1.17.1.4). Catalysed by xanthine dehydrogenase YagR molybdenum-binding subunit: B2G69_00245, B2G69_11170, B2G69_21640; xanthine dehydrogenase YagS FAD-binding subunit: B2G69_00240, B2G69_11165, B2G69_21635; xanthine dehydrogenase YagT iron-sulfur-binding subunit: B2G69_00235, B2G69_11160, B2G69_21630.

Reaction sequence 16:
Step 1: Lycopene <=> 1-Hydroxy-1,2-dihydrolycopene. Lycopene + H2O <=> 1-Hydroxy-1,2-dihydrolycopene (R07519, EC 4.2.1.131). Catalysed by carotenoid 1,2-hydratase: B2G69_21165.
Step 2: 1-Hydroxy-1,2-dihydrolycopene <=> 3,4-Dehydrorhodopin. 1-Hydroxy-1,2-dihydrolycopene + Acceptor <=> 3,4-Dehydrorhodopin + Reduced acceptor (R07520, EC 1.3.99.27). Catalysed by 1-hydroxycarotenoid 3,4-desaturase: B2G69_21170.
Step 3: 3,4-Dehydrorhodopin <=> Anhydrorhodovibrin. 3,4-Dehydrorhodopin + S-Adenosyl-L-methionine <=> Anhydrorhodovibrin + S-Adenosyl-L-homocysteine (R07521, EC 2.1.1.210). Catalysed by demethylspheroidene O-methyltransferase: B2G69_21180.
Step 4: Anhydrorhodovibrin <=> Rhodovibrin. Anhydrorhodovibrin + H2O <=> Rhodovibrin (R07522, EC 4.2.1.131). Catalysed by carotenoid 1,2-hydratase: B2G69_21165.
Step 5: Rhodovibrin <=> Hydroxyspirilloxanthin (R07523, EC 1.3.99.27). Catalysed by 1-hydroxycarotenoid 3,4-desaturase: B2G69_21170.
Step 6: Hydroxyspirilloxanthin <=> Spirilloxanthin. Hydroxyspirilloxanthin + S-Adenosyl-L-methionine <=> Spirilloxanthin + S-Adenosyl-L-homocysteine (R07524, EC 2.1.1.210). Catalysed by demethylspheroidene O-methyltransferase: B2G69_21180.

Reaction sequence 17:
Step 1: IMP <=> Xanthosine 5'-phosphate. IMP + NAD+ + H2O <=> Xanthosine 5'-phosphate + NADH + H+ (R01130, EC 1.1.1.205). Catalysed by IMP dehydrogenase: B2G69_22265.
Step 2: Xanthosine 5'-phosphate <=> GMP. ATP + Xanthosine 5'-phosphate + Ammonia <=> AMP + Diphosphate + GMP (R01230, EC 6.3.5.2). Catalysed by GMP synthase (glutamine-hydrolysing): B2G69_22220, B2G69_24745. Alternatively: ATP + Xanthosine 5'-phosphate + L-Glutamine + H2O <=> AMP + Diphosphate + GMP + L-Glutamate (R01231, EC 6.3.5.2). Catalysed by GMP synthase (glutamine-hydrolysing): B2G69_22220, B2G69_24745.
Step 3: GMP <=> GDP. ATP + GMP <=> ADP + GDP (R00332, EC 2.7.4.8). Catalysed by guanylate kinase: B2G69_17460.
Step 4: GDP <=> GTP. ATP + GDP <=> ADP + GTP (R00330, EC 2.7.4.6). Catalysed by nucleoside-diphosphate kinase: B2G69_17515.

Reaction sequence 18:
Step 1: UMP <=> UDP. ATP + UMP <=> ADP + UDP (R00158, EC 2.7.4.22). Catalysed by uridylate kinase: B2G69_17830.
Step 2: UDP <=> UTP. ATP + UDP <=> ADP + UTP (R00156, EC 2.7.4.6). Catalysed by nucleoside-diphosphate kinase: B2G69_17515.
Step 3: UTP <=> CTP. ATP + UTP + Ammonia <=> ADP + Orthophosphate + CTP (R00571, EC 6.3.4.2). Catalysed by CTP synthase: B2G69_05275. Alternatively: ATP + UTP + L-Glutamine + H2O <=> ADP + Orthophosphate + CTP + L-Glutamate (R00573, EC 6.3.4.2). Catalysed by CTP synthase: B2G69_05275.
Step 4: CTP <=> CDP. ATP + CDP <=> ADP + CTP (R00570, EC 2.7.4.6). Catalysed by nucleoside-diphosphate kinase: B2G69_17515.

Reaction sequence 19:
Step 1: L-Aspartate <=> Iminoaspartate. L-Aspartate + Oxygen <=> Iminoaspartate + Hydrogen peroxide (R00481, EC 1.4.3.16). Catalysed by L-aspartate oxidase: B2G69_20750.
Step 2: Iminoaspartate <=> Quinolinate. Quinolinate + 2 H2O + Orthophosphate <=> Iminoaspartate + Glycerone phosphate (R04292, EC 2.5.1.72). Catalysed by quinolinate synthase: B2G69_20745.
Step 3: Quinolinate <=> Nicotinate D-ribonucleotide. Nicotinate D-ribonucleotide + Diphosphate + CO2 <=> Quinolinate + 5-Phospho-alpha-D-ribose 1-diphosphate (R03348, EC 2.4.2.19). Catalysed by nicotinate-nucleotide pyrophosphorylase (carboxylating): B2G69_20755.
Step 4: Nicotinate D-ribonucleotide <=> Deamino-NAD+. ATP + Nicotinate D-ribonucleotide <=> Diphosphate + Deamino-NAD+ (R03005, EC 2.7.7.18). Catalysed by nicotinate-nucleotide adenylyltransferase: B2G69_21910.
Step 5: Deamino-NAD+ <=> NAD+. ATP + Deamino-NAD+ + L-Glutamine + H2O <=> AMP + Diphosphate + NAD+ + L-Glutamate (R00257, EC 6.3.5.1). Catalysed by NAD+ synthase (glutamine-hydrolysing): B2G69_02080.

Reaction sequence 20:
Step 1: Pantothenate <=> D-4'-Phosphopantothenate. ATP + Pantothenate <=> ADP + D-4'-Phosphopantothenate (R03018, EC 2.7.1.33). Catalysed by type I pantothenate kinase: B2G69_20205.
Step 2: D-4'-Phosphopantothenate <=> (R)-4'-Phosphopantothenoyl-L-cysteine. CTP + D-4'-Phosphopantothenate + L-Cysteine <=> CMP + Diphosphate + (R)-4'-Phosphopantothenoyl-L-cysteine (R04231, EC 6.3.2.5). Catalysed by phosphopantothenoylcysteine decarboxylase / phosphopantothenate---cysteine ligase: B2G69_01530.
Step 3: (R)-4'-Phosphopantothenoyl-L-cysteine <=> Pantetheine 4'-phosphate. (R)-4'-Phosphopantothenoyl-L-cysteine <=> Pantetheine 4'-phosphate + CO2 (R03269, EC 4.1.1.36). Catalysed by phosphopantothenoylcysteine decarboxylase / phosphopantothenate---cysteine ligase: B2G69_01530.
Step 4: Pantetheine 4'-phosphate <=> Dephospho-CoA. ATP + Pantetheine 4'-phosphate <=> Diphosphate + Dephospho-CoA (R03035, EC 2.7.7.3). Catalysed by pantetheine-phosphate adenylyltransferase: B2G69_04820.
Step 5: Dephospho-CoA <=> CoA. ATP + Dephospho-CoA <=> ADP + CoA (R00130, EC 2.7.1.24). Catalysed by dephospho-CoA kinase: B2G69_15075.

Reaction sequence 21:
Step 1: GTP <=> (8S)-3',8-Cyclo-7,8-dihydroguanosine 5'-triphosphate. GTP + S-Adenosyl-L-methionine + Reduced acceptor <=> (8S)-3',8-Cyclo-7,8-dihydroguanosine 5'-triphosphate + 5'-Deoxyadenosine + L-Methionine + Acceptor (R09394, EC 4.1.99.22). Catalysed by GTP 3',8-cyclase: B2G69_20780.
Step 2: (8S)-3',8-Cyclo-7,8-dihydroguanosine 5'-triphosphate <=> Precursor Z. (8S)-3',8-Cyclo-7,8-dihydroguanosine 5'-triphosphate + H2O <=> Precursor Z + Diphosphate (R11372, EC 4.6.1.17). Catalysed by cyclic pyranopterin monophosphate synthase: B2G69_05335.
Step 3: Precursor Z <=> Molybdopterin. Precursor Z + 2 Thiocarboxy-[sulfur-carrier protein] <=> Molybdopterin + 2 Sulfur-carrier protein (R09395, EC 2.8.1.12). Catalysed by molybdopterin synthase catalytic subunit: B2G69_15175.
Step 4: Molybdopterin <=> Adenylated molybdopterin. ATP + Molybdopterin <=> Diphosphate + Adenylated molybdopterin (R09726, EC 2.7.7.75). Catalysed by molybdopterin adenylyltransferase: B2G69_11955.
Step 5: Adenylated molybdopterin <=> Molybdoenzyme molybdenum cofactor. Adenylated molybdopterin + Molybdate <=> Molybdoenzyme molybdenum cofactor + AMP + H2O (R09735, EC 2.10.1.1). Catalysed by molybdopterin molybdotransferase: B2G69_05340, B2G69_21790, B2G69_21795, B2G69_21805.

Reaction sequence 22:
Step 1: IMP <=> N6-(1,2-Dicarboxyethyl)-AMP. GTP + IMP + L-Aspartate <=> GDP + Orthophosphate + N6-(1,2-Dicarboxyethyl)-AMP (R01135, EC 6.3.4.4). Catalysed by adenylosuccinate synthase: B2G69_11975.
Step 2: N6-(1,2-Dicarboxyethyl)-AMP <=> AMP. N6-(1,2-Dicarboxyethyl)-AMP <=> Fumarate + AMP (R01083, EC 4.3.2.2). Catalysed by adenylosuccinate lyase: B2G69_11960.
Step 3: AMP <=> ADP. ATP + AMP <=> 2 ADP (R00127, EC 2.7.4.3). Catalysed by adenylate kinase: B2G69_18515.
Step 4: ADP <=> ATP. ATP + NDP <=> ADP + Nucleoside triphosphate (R00331, EC 2.7.4.6). Catalysed by nucleoside-diphosphate kinase: B2G69_17515.

Reaction sequence 23:
Step 1: beta-D-Glucose 6-phosphate <=> D-Glucono-1,5-lactone 6-phosphate. Reaction R02736 (B2G69_09470, B2G69_15215, B2G69_20050), as in step 1 of reaction sequence 3.
Step 2: D-Glucono-1,5-lactone 6-phosphate <=> 6-Phospho-D-gluconate. Reaction R02035 (B2G69_06120), as in step 2 of reaction sequence 3.
Step 3: 6-Phospho-D-gluconate <=> 2-Dehydro-3-deoxy-6-phospho-D-gluconate. 6-Phospho-D-gluconate <=> 2-Dehydro-3-deoxy-6-phospho-D-gluconate + H2O (R02036, EC 4.2.1.12). Catalysed by phosphogluconate dehydratase: B2G69_17495.
Step 4: 2-Dehydro-3-deoxy-6-phospho-D-gluconate <=> D-Glyceraldehyde 3-phosphate + Pyruvate (R05605, EC 4.1.2.14). Catalysed by 2-dehydro-3-deoxyphosphogluconate aldolase / (4S)-4-hydroxy-2-oxoglutarate aldolase: B2G69_17490.

Reaction sequence 24:
Step 1: Sulfate <=> Adenylyl sulfate. ATP + Sulfate <=> Diphosphate + Adenylyl sulfate (R00529, EC 2.7.7.4). Catalysed by sulfate adenylyltransferase subunit 1: B2G69_18770; sulfate adenylyltransferase subunit 2: B2G69_18775.
Step 2: Adenylyl sulfate <=> 3'-Phosphoadenylyl sulfate. ATP + Adenylyl sulfate <=> ADP + 3'-Phosphoadenylyl sulfate (R00509, EC 2.7.1.25). Catalysed by adenylylsulfate kinase: B2G69_21625.
Step 3: 3'-Phosphoadenylyl sulfate <=> Sulfite. Thioredoxin + 3'-Phosphoadenylyl sulfate <=> Thioredoxin disulfide + Sulfite + Adenosine 3',5'-bisphosphate (R02021, EC 1.8.4.8). Catalysed by phosphoadenosine phosphosulfate reductase: B2G69_18780.
Step 4: Sulfite <=> Hydrogen sulfide. Hydrogen sulfide + 3 NADP+ + 3 H2O <=> Sulfite + 3 NADPH + 3 H+ (R00858, EC 1.8.1.2). Catalysed by sulfite reductase (NADPH) flavoprotein alpha-component: B2G69_04435, B2G69_18790; sulfite reductase (NADPH) hemoprotein beta-component: B2G69_18795.

Reaction sequence 25:
Step 1: Glycine + Lipoylprotein <=> [Protein]-S8-aminomethyldihydrolipoyllysine + CO2 (R03425, EC 1.4.4.2). Catalysed by glycine cleavage system P protein (glycine dehydrogenase): B2G69_11245.
Step 2: [Protein]-S8-aminomethyldihydrolipoyllysine + Tetrahydrofolate <=> Dihydrolipoylprotein + 5,10-Methylenetetrahydrofolate + Ammonia (R04125, EC 2.1.2.10). Catalysed by glycine cleavage system T protein (aminomethyltransferase): gcvT (B2G69_11255).
Step 3: Dihydrolipoylprotein <=> Lipoylprotein. Dihydrolipoylprotein + NAD+ <=> Lipoylprotein + NADH + H+ (R03815, EC 1.8.1.4). Catalysed by dihydrolipoyl dehydrogenase: B2G69_02315, B2G69_15900, B2G69_21510.
Step 4: From the substrate of step 2: Glycine + Tetrahydrofolate <=> Ammonia + 5,10-Methylenetetrahydrofolate. Glycine + Tetrahydrofolate + NAD+ <=> 5,10-Methylenetetrahydrofolate + Ammonia + CO2 + NADH + H+ (R01221, EC 1.4.1.27). Catalysed by glycine cleavage system P protein (glycine dehydrogenase): B2G69_11245; dihydrolipoyl dehydrogenase: B2G69_02315, B2G69_15900, B2G69_21510; glycine cleavage system T protein (aminomethyltransferase): gcvT; glycine cleavage system H protein: B2G69_11250.

Reaction sequence 26:
Step 1: Nitrate <=> Nitrite. Nitrite + Acceptor + H2O <=> Nitrate + Reduced acceptor (R00798, EC 1.7.99.-). Catalysed by assimilatory nitrate reductase catalytic subunit: B2G69_23675.
Step 2: Nitrite <=> Ammonia. Ammonia + 2 H2O + 6 Oxidized ferredoxin <=> Nitrite + 6 Reduced ferredoxin + 6 H+ (R00790, EC 1.7.7.1). Catalysed by ferredoxin-nitrite reductase: nirA (B2G69_04440). Alternatively: Ammonia + 3 NAD+ + 2 H2O <=> Nitrite + 3 NADH + 3 H+ (R00787, EC 1.7.1.4). Catalysed by nitrite reductase [NAD(P)H] large subunit: B2G69_04445. Alternatively: Ammonia + 3 NADP+ + 2 H2O <=> Nitrite + 3 NADPH + 3 H+ (R00789, EC 1.7.1.4). Catalysed by nitrite reductase [NAD(P)H] large subunit: B2G69_04445.

Reaction sequence 27:
Step 1: 3-Methyl-2-oxobutanoic acid + Acetyl-CoA <=> alpha-Isopropylmalate. alpha-Isopropylmalate + CoA <=> Acetyl-CoA + 3-Methyl-2-oxobutanoic acid + H2O (R01213, EC 2.3.3.13). Catalysed by 2-isopropylmalate synthase: B2G69_20905.
Step 2: alpha-Isopropylmalate => (2R,3S)-3-Isopropylmalate. alpha-Isopropylmalate <=> 2-Isopropylmaleate + H2O (R03968, EC 4.2.1.33). Catalysed by 3-isopropylmalate/(R)-2-methylmalate dehydratase large subunit: B2G69_03715; 3-isopropylmalate/(R)-2-methylmalate dehydratase small subunit: B2G69_08735. Then: (2R,3S)-3-Isopropylmalate <=> 2-Isopropylmaleate + H2O (R04001, EC 4.2.1.33). Catalysed by 3-isopropylmalate/(R)-2-methylmalate dehydratase large subunit: B2G69_03715; 3-isopropylmalate/(R)-2-methylmalate dehydratase small subunit: B2G69_08735.
Step 3: (2R,3S)-3-Isopropylmalate <=> 4-Methyl-2-oxopentanoate. (2R,3S)-3-Isopropylmalate + NAD+ <=> (2S)-2-Isopropyl-3-oxosuccinate + NADH + H+ (R04426, EC 1.1.1.85). Catalysed by 3-isopropylmalate dehydrogenase: B2G69_20055. Then: 4-Methyl-2-oxopentanoate + CO2 <=> (2S)-2-Isopropyl-3-oxosuccinate (R01652). Non-enzymatic.

Reaction sequence 28 (genes listed for only part of it):
Step 1: Acetyl-CoA <=> Malonyl-CoA. ATP + Acetyl-CoA + HCO3- <=> ADP + Orthophosphate + Malonyl-CoA (R00742, EC 6.4.1.2). Catalysed by acetyl-CoA carboxylase, biotin carboxylase subunit: B2G69_12430; acetyl-CoA carboxylase carboxyl transferase subunit alpha: B2G69_05635; acetyl-CoA carboxylase carboxyl transferase subunit beta: B2G69_04210; acetyl-CoA carboxylase biotin carboxyl carrier protein: B2G69_12425.
Step 2: Malonyl-CoA <=> Malonyl-[acyl-carrier protein]. Malonyl-CoA + Acyl-carrier protein <=> CoA + Malonyl-[acyl-carrier protein] (R01626, EC 2.3.1.39). Catalysed by [acyl-carrier-protein] S-malonyltransferase: B2G69_06900, B2G69_09515.
Step 3: From the substrate of step 1: Acetyl-CoA <=> Acetyl-[acyl-carrier protein]. Reaction R01624. No gene is listed for this step.
Step 4: Acetyl-[acyl-carrier protein] + Malonyl-[acyl-carrier protein] <=> Acetoacetyl-[acp]. Reaction R04355 (B2G69_09375, B2G69_04700, B2G69_04705, B2G69_09530), as in step 1 of reaction sequence 1.
* Alternative to steps 3-4: Acetyl-CoA + Malonyl-[acyl-carrier protein] <=> Acetoacetyl-[acp]. Acetyl-CoA + Malonyl-[acyl-carrier protein] <=> Acetoacetyl-[acp] + CoA + CO2 (R10707, EC 2.3.1.180). Catalysed by 3-oxoacyl-[acyl-carrier-protein] synthase III: B2G69_17725, B2G69_21590.

Reaction sequence 29:
Step 1: D-Glucose 1-phosphate <=> dTDP-glucose. dTTP + D-Glucose 1-phosphate <=> Diphosphate + dTDP-glucose (R02328, EC 2.7.7.24). Catalysed by glucose-1-phosphate thymidylyltransferase: B2G69_19595.
Step 2: dTDP-glucose <=> dTDP-4-oxo-6-deoxy-D-glucose. dTDP-glucose <=> dTDP-4-oxo-6-deoxy-D-glucose + H2O (R06513, EC 4.2.1.46). Catalysed by dTDP-glucose 4,6-dehydratase: B2G69_19585.
Step 3: dTDP-4-oxo-6-deoxy-D-glucose <=> dTDP-4-dehydro-beta-L-rhamnose (R06514, EC 5.1.3.13). Catalysed by dTDP-4-dehydrorhamnose 3,5-epimerase: B2G69_11225, B2G69_19580.
Step 4: dTDP-4-dehydro-beta-L-rhamnose <=> dTDP-L-rhamnose. dTDP-L-rhamnose + NADP+ <=> dTDP-4-dehydro-beta-L-rhamnose + NADPH + H+ (R02777, EC 1.1.1.133). Catalysed by dTDP-4-dehydrorhamnose reductase: B2G69_01295, B2G69_19590.

Reaction sequence 30:
Step 1: Octanoyl-[acp] <=> [Lipoyl-carrier protein E2]-N6-octanoyl-L-lysine. Octanoyl-[acp] + Lipoyl-carrier protein E2 <=> [Lipoyl-carrier protein E2]-N6-octanoyl-L-lysine + Acyl-carrier protein (R12427, EC 2.3.1.181). Catalysed by lipoyl(octanoyl) transferase: B2G69_03000.
Step 2: [Lipoyl-carrier protein E2]-N6-octanoyl-L-lysine <=> Enzyme N6-(dihydrolipoyl)lysine. [Lipoyl-carrier protein E2]-N6-octanoyl-L-lysine + [Fe-S] cluster scaffold protein carrying a [4Fe-4S]2+ cluster + 2 S-Adenosyl-L-methionine + 2 Reduced [2Fe-2S] ferredoxin + 8 H+ <=> Enzyme N6-(dihydrolipoyl)lysine + [Fe-S] cluster scaffold protein + 2 Hydrogen sulfide + 4 Fe2+ + 2 L-Methionine + 2 5'-Deoxyadenosine + 2 Oxidized [2Fe-2S] ferredoxin (R12423, EC 2.8.1.8). Catalysed by lipoyl synthase: B2G69_21550.
Step 3: From the substrate of step 1: Octanoyl-[acp] <=> [Glycine cleavage system H]-N6-octanoyl-L-lysine. Octanoyl-[acp] + Glycine cleavage system H <=> [Glycine cleavage system H]-N6-octanoyl-L-lysine + Acyl-carrier protein (R12428, EC 2.3.1.181). Catalysed by lipoyl(octanoyl) transferase: B2G69_03000.
Step 4: [Glycine cleavage system H]-N6-octanoyl-L-lysine <=> Dihydrolipoylprotein. [Glycine cleavage system H]-N6-octanoyl-L-lysine + [Fe-S] cluster scaffold protein carrying a [4Fe-4S]2+ cluster + 2 S-Adenosyl-L-methionine + 2 Reduced [2Fe-2S] ferredoxin + 8 H+ <=> Dihydrolipoylprotein + [Fe-S] cluster scaffold protein + 2 Hydrogen sulfide + 4 Fe2+ + 2 L-Methionine + 2 5'-Deoxyadenosine + 2 Oxidized [2Fe-2S] ferredoxin (R12424, EC 2.8.1.8). Catalysed by lipoyl synthase: B2G69_21550.

Reaction sequence 31:
Step 1: GMP <=> Guanosine. GMP + H2O <=> Guanosine + Orthophosphate (R01227, EC 3.1.3.5). Catalysed by 5'/3'-nucleotidase: B2G69_03110; 5'-nucleotidase / UDP-sugar diphosphatase: B2G69_15005.
Step 2: Guanosine <=> Guanine. Guanosine + Orthophosphate <=> Guanine + alpha-D-Ribose 1-phosphate (R02147, EC 2.4.2.1). Catalysed by purine-nucleoside phosphorylase: B2G69_22395; purine-nucleoside/S-methyl-5'-thioadenosine phosphorylase / adenosine deaminase: B2G69_21980.
Step 3: Guanine <=> Xanthine. Guanine + H2O <=> Xanthine + Ammonia (R01676, EC 3.5.4.3). Catalysed by guanine deaminase: B2G69_16305, B2G69_23240.
Step 4: Xanthine <=> Urate. Reaction R02103 (B2G69_00245, B2G69_11170, B2G69_21640, B2G69_00240, B2G69_11165, B2G69_21635, B2G69_00235, B2G69_11160, B2G69_21630), as in step 7 of reaction sequence 15.

Reaction sequence 32:
Step 1: 3-Phospho-D-glycerate <=> 3-Phosphonooxypyruvate. 3-Phospho-D-glycerate + NAD+ <=> 3-Phosphonooxypyruvate + NADH + H+ (R01513, EC 1.1.1.95). Catalysed by D-3-phosphoglycerate dehydrogenase / 2-oxoglutarate reductase: B2G69_08445, B2G69_10065.
Step 2: 3-Phosphonooxypyruvate <=> O-Phospho-L-serine. O-Phospho-L-serine + 2-Oxoglutarate <=> 3-Phosphonooxypyruvate + L-Glutamate (R04173, EC 2.6.1.52). Catalysed by phosphoserine aminotransferase: B2G69_10060.
Step 3: O-Phospho-L-serine <=> L-Serine. O-Phospho-L-serine + H2O <=> L-Serine + Orthophosphate (R00582, EC 3.1.3.3). Catalysed by phosphoserine phosphatase: B2G69_20805.

Reaction sequence 33:
Step 1: L-Glutamate <=> L-Glutamyl 5-phosphate. ATP + L-Glutamate <=> ADP + L-Glutamyl 5-phosphate (R00239, EC 2.7.2.11). Catalysed by glutamate 5-kinase: B2G69_21900.
Step 2: L-Glutamyl 5-phosphate <=> L-Glutamate 5-semialdehyde. L-Glutamate 5-semialdehyde + Orthophosphate + NADP+ <=> L-Glutamyl 5-phosphate + NADPH + H+ (R03313, EC 1.2.1.41). Catalysed by glutamate-5-semialdehyde dehydrogenase: B2G69_21905.
Step 3: L-Glutamate 5-semialdehyde <=> (S)-1-Pyrroline-5-carboxylate. L-Glutamate 5-semialdehyde <=> (S)-1-Pyrroline-5-carboxylate + H2O (R03314). Non-enzymatic.
Step 4: (S)-1-Pyrroline-5-carboxylate <=> L-Proline. L-Proline + NADP+ <=> (S)-1-Pyrroline-5-carboxylate + NADPH + H+ (R01251, EC 1.5.1.2). Catalysed by pyrroline-5-carboxylate reductase: B2G69_00655.

Reaction sequence 34:
Step 1: Propanoyl-CoA <=> (S)-Methylmalonyl-CoA. ATP + Propanoyl-CoA + HCO3- <=> ADP + Orthophosphate + (S)-Methylmalonyl-CoA (R01859, EC 6.4.1.3). Catalysed by propionyl-CoA carboxylase alpha subunit: B2G69_22540; propionyl-CoA carboxylase beta subunit: B2G69_08665.
Step 2: (S)-Methylmalonyl-CoA <=> (R)-Methylmalonyl-CoA. (R)-Methylmalonyl-CoA <=> (S)-Methylmalonyl-CoA (R02765, EC 5.1.99.1). Catalysed by methylmalonyl-CoA/ethylmalonyl-CoA epimerase: B2G69_12290.
Step 3: (R)-Methylmalonyl-CoA <=> Succinyl-CoA (R00833, EC 5.4.99.2). Catalysed by methylmalonyl-CoA mutase: B2G69_05955, B2G69_19560.

Reaction sequence 35:
Step 1: alpha-D-Glucose <=> alpha-D-Glucose 6-phosphate. ATP + alpha-D-Glucose <=> ADP + alpha-D-Glucose 6-phosphate (R01786, EC 2.7.1.2). Catalysed by glucokinase: B2G69_03970.

The pathway described above: Metabolic pathways - Methylorubrum zatmanii
KEGG pathway mza01100
